# Cardiolipin Biosynthesis CL(15:0/15:0/15:0/23:1(11Z)) (PW011378)

Organism: Saccharomyces cerevisiae S288C
Source: YMDB

## Proteins
Probable 1-acyl-sn-glycerol-3-phosphate acyltransferase (SLC1, YDL052C, P33333); Glycerol-3-phosphate O-acyltransferase 1 (GPT1, YBL011W, P32784); Glycerol-3-phosphate O-acyltransferase 2 (GPT2, YKR067W, P36148); Lysophospholipid acyltransferase (ALE1, YOR175C, Q08548); CDP-diacylglycerol--glycerol-3-phosphate 3-phosphatidyltransferase (PGS1, YCL004W, P25578); Phosphatidate cytidylyltransferase (CDS1, YBR029C, P38221); Cardiolipin synthase (CRD1, YDL142C, Q07560); Lipase 5 (TGL5, YOR081C, Q12043); Lipase 4 (TGL4, YKR089C, P36165); Phosphatidylglycerophosphatase GEP4, mitochondrial (GEP4, YHR100C, P38812); Taz1p (N1NWI7); Cld1p (N1P9W4); Mitochondrial distribution and morphology protein 35 (MDM35, YKL053C-A, O60200); Mitochondrial distribution and morphology protein 10 (MDM10, YAL010C, P18409); Maintenance of mitochondrial morphology protein 1 (MMM1, YLL006W, P41800); Mitochondrial distribution and morphology protein 34 (MDM34, YGL219C, P53083); Phosphatidate cytidylyltransferase, mitochondrial (TAM41, YGR046W, P53230); Protein UPS1, mitochondrial (UPS1, YLR193C, Q05776); Lysophosphatidic acid:oleoyl-CoA acyltransferase 1 (LOA1, YPR139C, Q06508); Mitochondrial distribution and morphology protein 12 (MDM12, YOL009C, Q92328)

## Metabolites
Coenzyme A; Glycerol 3-phosphate; Pyrophosphate; LPA(16:0/0:0); Cytidine triphosphate; Palmityl-CoA; Dihydroxyacetone phosphate; Cytidine monophosphate; NADPH; NADP; hexadec-2-enoyl-CoA; palmitoyl-CoA; hydron; water; phosphate; PA(16:0/16:1(9Z)); CL(15:0/15:0/15:0/23:1(11Z)); 1-MLCL(0:0/15:0/15:0/15:0); 2-MLCL(15:0/15:0/15:0/0:0); CDP-DG(15:0/15:0); CDP-DG(15:0/23:1(11Z)); PA(15:0/15:0); PGP(15:0/15:0); PG(15:0/15:0); Glycerone phosphate

## Reactions of these enzymes among the pathway's metabolites
1. PA(15:0/15:0) + Hydrogen Ion + Cytidine triphosphate => Pyrophosphate + CDP-DG(15:0/15:0); enzyme: Phosphatidate cytidylyltransferase (CDS1), Phosphatidate cytidylyltransferase, mitochondrial (TAM41)
2. CDP-DG(15:0/15:0) + Glycerol 3-phosphate => PGP(15:0/15:0) + Hydrogen Ion + Cytidine monophosphate; enzyme: CDP-diacylglycerol--glycerol-3-phosphate 3-phosphatidyltransferase (PGS1)
3. PGP(15:0/15:0) + Water => Phosphate + PG(15:0/15:0); enzyme: Phosphatidylglycerophosphatase GEP4, mitochondrial (GEP4)
4. PG(15:0/15:0) + CDP-DG(15:0/23:1(11Z)) => Cytidine monophosphate + Hydrogen Ion + CL(15:0/15:0/15:0/23:1(11Z)); enzyme: Cardiolipin synthase (CRD1)
5. CL(15:0/15:0/15:0/23:1(11Z)) => 1-MLCL(0:0/15:0/15:0/15:0); enzyme: Cld1p (N1P9W4)
6. 2-MLCL(15:0/15:0/15:0/0:0) => CL(15:0/15:0/15:0/23:1(11Z)); enzyme: Taz1p (N1NWI7)